Cardiolipin Biosynthesis CL(a-13:0/15:0/i-20:0/i-22:0) (SMP0232277)

Organism: Homo sapiens
Category: Metabolite Pathway / Metabolic

Description
Cardiolipin (CL) is an important component of the inner mitochondrial membrane where it constitutes about 20% of the total lipid composition. It is essential for the optimal function of numerous enzymes that are involved in mitochondrial energy metabolism (Wikipedia). Cardiolipin biosynthesis occurs mainly in the mitochondria, but there also exists an alternative synthesis route for CDP-diacylglycerol that takes place in the endoplasmic reticulum. This second route may supplement this pathway. All membrane-localized enzymes are coloured dark green in the image. First, dihydroxyacetone phosphate (or glycerone phosphate) from glycolysis is used by the cytosolic enzyme glycerol-3-phosphate dehydrogenase [NAD(+)] to synthesize sn-glycerol 3-phosphate. Second, the mitochondrial outer membrane enzyme glycerol-3-phosphate acyltransferase esterifies an acyl-group to the sn-1 position of sn-glycerol 3-phosphate to form 1-acyl-sn-glycerol 3-phosphate (lysophosphatidic acid or LPA). Third, the enzyme 1-acyl-sn-glycerol-3-phosphate acyltransferase converts LPA into phosphatidic acid (PA or 1,2-diacyl-sn-glycerol 3-phosphate) by esterifying an acyl-group to the sn-2 position of the glycerol backbone. PA is then transferred to the inner mitochondrial membrane to continue cardiolipin synthesis. Fourth, magnesium-dependent phosphatidate cytidylyltransferase catalyzes the conversion of PA into CDP-diacylglycerol. Fifth, CDP-diacylglycerol--glycerol-3-phosphate 3-phosphatidyltransferase synthesizes phosphatidylglycerophosphate (PGP). Sixth, phosphatidylglycerophosphatase and protein-tyrosine phosphatase dephosphorylates PGP to form phosphatidylglycerol (PG). Last, cardiolipin synthase catalyzes the synthesis of cardiolipin by transferring a phosphatidyl group from a second CDP-diacylglycerol to PG. It requires a divalent metal cation cofactor.

Reactions among these elements
1. Dihydroxyacetone phosphate + NADH => Glycerol 3-phosphate + NAD; catalysed by Glycerol-3-phosphate dehydrogenase [NAD(+)], cytoplasmic (GPD1)
2. Anteisotridecanoyl-CoA + Glycerol 3-phosphate => Coenzyme A + LysoPA(a-13:0/0:0); catalysed by Glycerol-3-phosphate acyltransferase (GPAM)

Proteins
Glycerol-3-phosphate dehydrogenase [NAD(+)], cytoplasmic (GPD1, P21695); 1-Acyl-sn-glycerol-3-phosphate acyltransferase epsilon (AGPAT5, Q9NUQ2); Phosphatidate cytidylyltransferase 2 (CDS2, O95674); CDP-diacylglycerol--glycerol-3-phosphate 3-phosphatidyltransferase, mitochondrial (PGS1, Q32NB8); Phosphatidylglycerophosphatase and protein-tyrosine phosphatase 1 (PTPMT1, Q8WUK0); Cardiolipin synthase (CRLS1, Q9UJA2); Glycerol-3-phosphate acyltransferase

Genes in the diagram
GPAM

Metabolites
Anteisotridecanoyl-CoA; CDP-DG(i-20:0/i-22:0); Coenzyme A; Cytidine monophosphate; Cytidine triphosphate; Dihydroxyacetone phosphate; Glycerol 3-phosphate; Hydrogen Ion; LysoPA(a-13:0/0:0); NAD; NADH; Pentadecanoyl-CoA; PG(16:0/16:0); Phosphate; Pyrophosphate; Water

References
PMID 16678169, PMID 21173190, PMID 22409430, PMID 16460752, PMID 24549054, PMID 7772607, PMID 14702039, PMID 17974005